One subsystem of v4.1.2 (Halion1/dFBA-Y.lipo), a genome-scale metabolic model of Yarrowia lipolytica: 36 reactions and 15 genes.

1. acetyl-CoA C-acetyltransferase, EC 2.3.1.9
   2 acetyl-CoA -> acetoacetyl-CoA + CoA  (cytoplasm)
   Genes: YALI0B08536g or YALI0E11099g

2. hydroxymethylglutaryl CoA synthase, EC 2.3.3.10
   acetoacetyl-CoA + acetyl-CoA + H2O -> 3-hydroxy-3-methylglutaryl-CoA + CoA + H+  (cytoplasm)
   Genes: YALI0F30481g
   Note: Reaction included due to orthology and bidirectional BLAST with S. cerevisiae gene, added by getModelFromHomology

3. hydroxymethylglutaryl CoA reductase, EC 1.1.1.34
   3-hydroxy-3-methylglutaryl-CoA + 2 H+ + 2 NADPH -> (R)-mevalonate + CoA + 2 NADP(+)  (cytoplasm)
   Genes: YALI0E04807g
   Note: Reaction included due to orthology and bidirectional BLAST with S. cerevisiae gene, added by getModelFromHomology

4. mevalonate kinase (atp), EC 2.7.1.36
   (R)-mevalonate + ATP -> (R)-5-phosphomevalonic acid + ADP + H+  (cytoplasm)
   Genes: YALI0B16038g
   Note: Reaction included due to orthology with S. cerevisiae gene, added by getModelFromHomology

5. phosphomevalonate kinase, EC 2.7.4.2
   (R)-5-phosphomevalonic acid + ATP -> (R)-5-diphosphomevalonic acid + ADP  (cytoplasm)
   Genes: YALI0E06193g
   Note: Reaction included due to orthology and bidirectional BLAST with S. cerevisiae gene, added by getModelFromHomology

6. mevalonate pyrophoshate decarboxylase, EC 4.1.1.33
   (R)-5-diphosphomevalonic acid + ATP -> ADP + CO2 + isopentenyl diphosphate + phosphate  (cytoplasm)
   Genes: YALI0F05632g
   Note: Reaction included due to orthology and bidirectional BLAST with S. cerevisiae gene, added by getModelFromHomology

7. dimethylallyltranstransferase, EC 2.5.1.1, 2.5.1.10
   isopentenyl diphosphate + prenyl diphosphate -> diphosphate + geranyl diphosphate  (cytoplasm)
   Genes: YALI0E05753g
   Note: Reaction included due to orthology and bidirectional BLAST with S. cerevisiae gene, added by getModelFromHomology

8. geranyltranstransferase, EC 2.5.1.1, 2.5.1.10
   geranyl diphosphate + isopentenyl diphosphate -> farnesyl diphosphate + diphosphate  (cytoplasm)
   Genes: YALI0E05753g
   Note: Reaction included due to orthology and bidirectional BLAST with S. cerevisiae gene, added by getModelFromHomology

9. farnesyltranstransferase, EC 2.5.1.-, 2.5.1.1, 2.5.1.10, 2.5.1.29
   farnesyl diphosphate + isopentenyl diphosphate -> geranylgeranyl diphosphate + diphosphate  (cytoplasm)
   Genes: YALI0D17050g
   Evidence: PMID 7665600
   Note: Reaction included due to orthology and bidirectional BLAST with S. cerevisiae gene, added by getModelFromHomology

10. isopentenyl-diphosphate D-isomerase, EC 5.3.3.2
   isopentenyl diphosphate <-> prenyl diphosphate  (cytoplasm)
   Genes: YALI0F04015g
   Note: Reaction included due to orthology and bidirectional BLAST with S. cerevisiae gene, added by getModelFromHomology

11. mevalonate kinase (ctp), EC 2.7.1.36
   (R)-mevalonate + CTP -> (R)-5-phosphomevalonic acid + CDP + H+  (cytoplasm)
   Genes: YALI0B16038g
   Note: Reaction included due to orthology with S. cerevisiae gene, added by getModelFromHomology

12. mevalonate kinase (gtp), EC 2.7.1.36
   (R)-mevalonate + GTP -> (R)-5-phosphomevalonic acid + GDP + H+  (cytoplasm)
   Genes: YALI0B16038g
   Note: Reaction included due to orthology with S. cerevisiae gene, added by getModelFromHomology

13. mevalonate kinase (UTP), EC 2.7.1.36
   (R)-mevalonate + UTP -> (R)-5-phosphomevalonic acid + H+ + UDP  (cytoplasm)
   Genes: YALI0B16038g
   Note: Reaction included due to orthology with S. cerevisiae gene, added by getModelFromHomology

14. acetyl-CoA C-acetyltransferase, EC 2.3.1.9
   2 acetyl-CoA -> acetoacetyl-CoA + CoA  (mitochondrion)
   Genes: YALI0B08536g or YALI0E11099g

15. hydroxymethylglutaryl CoA synthase, EC 2.3.3.10
   acetoacetyl-CoA + acetyl-CoA + H2O -> 3-hydroxy-3-methylglutaryl-CoA + CoA + H+  (mitochondrion)
   Genes: YALI0F30481g
   Note: Reaction included due to orthology and bidirectional BLAST with S. cerevisiae gene, added by getModelFromHomology

16. CAAX farnesyltransferase, EC 2.5.1.58
   4-hydroxybenzoate + nonaprenyl diphosphate <-> diphosphate + 2 H+ + nonaprenyl 4-hydroxybenzoate  (cytoplasm)
   Genes: YALI0D14762g and YALI0B16126g
   Evidence: PMID 1763050
   Note: Reaction included due to orthology with S. cerevisiae gene, added by getModelFromHomology

17. cis-prenyltransferase step 01, EC 2.5.1.87
   farnesyl diphosphate + isopentenyl diphosphate -> diphosphate + geranylgeranyl diphosphate  (lipid particle)
   Genes: YALI0C18799g or YALI0D17556g
   Evidence: PMID 12702274
   Note: Reaction included due to orthology and bidirectional BLAST with S. cerevisiae gene, added by getModelFromHomology

18. cis-prenyltransferase step 02, EC 2.5.1.87
   geranylgeranyl diphosphate + isopentenyl diphosphate -> diphosphate + pentaprenyl diphosphate  (lipid particle)
   Genes: YALI0C18799g or YALI0D17556g
   Evidence: PMID 12702274
   Note: Reaction included due to orthology and bidirectional BLAST with S. cerevisiae gene, added by getModelFromHomology

19. cis-prenyltransferase step 03, EC 2.5.1.87
   isopentenyl diphosphate + pentaprenyl diphosphate -> diphosphate + hexaprenyl diphosphate  (lipid particle)
   Genes: YALI0C18799g or YALI0D17556g
   Evidence: PMID 12702274
   Note: Reaction included due to orthology and bidirectional BLAST with S. cerevisiae gene, added by getModelFromHomology

20. cis-prenyltransferase step 04, EC 2.5.1.87
   hexaprenyl diphosphate + isopentenyl diphosphate -> diphosphate + heptaprenyl diphosphate  (lipid particle)
   Genes: YALI0C18799g or YALI0D17556g
   Evidence: PMID 12702274
   Note: Reaction included due to orthology and bidirectional BLAST with S. cerevisiae gene, added by getModelFromHomology

21. cis-prenyltransferase step 05, EC 2.5.1.87
   heptaprenyl diphosphate + isopentenyl diphosphate -> diphosphate + octaprenyl diphosphate  (lipid particle)
   Genes: YALI0C18799g or YALI0D17556g
   Evidence: PMID 12702274
   Note: Reaction included due to orthology and bidirectional BLAST with S. cerevisiae gene, added by getModelFromHomology

22. cis-prenyltransferase step 06, EC 2.5.1.87
   isopentenyl diphosphate + octaprenyl diphosphate -> diphosphate + nonaprenyl diphosphate  (lipid particle)
   Genes: YALI0C18799g or YALI0D17556g
   Evidence: PMID 12702274
   Note: Reaction included due to orthology and bidirectional BLAST with S. cerevisiae gene, added by getModelFromHomology

23. cis-prenyltransferase step 07, EC 2.5.1.87
   isopentenyl diphosphate + nonaprenyl diphosphate -> decaprenyl diphosphate + diphosphate  (lipid particle)
   Genes: YALI0C18799g or YALI0D17556g
   Evidence: PMID 12702274
   Note: Reaction included due to orthology and bidirectional BLAST with S. cerevisiae gene, added by getModelFromHomology

24. cis-prenyltransferase step 08, EC 2.5.1.87
   decaprenyl diphosphate + isopentenyl diphosphate -> diphosphate + undecaprenyl diphosphate  (lipid particle)
   Genes: YALI0C18799g or YALI0D17556g
   Evidence: PMID 12702274
   Note: Reaction included due to orthology and bidirectional BLAST with S. cerevisiae gene, added by getModelFromHomology

25. cis-prenyltransferase step 09, EC 2.5.1.87
   isopentenyl diphosphate + undecaprenyl diphosphate -> diphosphate + dodecaprenyl diphosphate  (lipid particle)
   Genes: YALI0C18799g or YALI0D17556g
   Evidence: PMID 12702274
   Note: Reaction included due to orthology and bidirectional BLAST with S. cerevisiae gene, added by getModelFromHomology

26. cis-prenyltransferase step 10, EC 2.5.1.87
   dodecaprenyl diphosphate + isopentenyl diphosphate -> diphosphate + tridecaprenyl diphosphate  (lipid particle)
   Genes: YALI0C18799g or YALI0D17556g
   Evidence: PMID 12702274
   Note: Reaction included due to orthology and bidirectional BLAST with S. cerevisiae gene, added by getModelFromHomology

27. cis-prenyltransferase step 11, EC 2.5.1.87
   isopentenyl diphosphate + tridecaprenyl diphosphate -> diphosphate + tetradecaprenyl diphosphate  (lipid particle)
   Genes: YALI0C18799g or YALI0D17556g
   Evidence: PMID 12702274
   Note: Reaction included due to orthology and bidirectional BLAST with S. cerevisiae gene, added by getModelFromHomology

28. cis-prenyltransferase step 12, EC 2.5.1.87
   isopentenyl diphosphate + tetradecaprenyl diphosphate -> diphosphate + pentadecaprenyl diphosphate  (lipid particle)
   Genes: YALI0C18799g or YALI0D17556g
   Evidence: PMID 12702274
   Note: Reaction included due to orthology and bidirectional BLAST with S. cerevisiae gene, added by getModelFromHomology

29. cis-prenyltransferase step 13, EC 2.5.1.87
   isopentenyl diphosphate + pentadecaprenyl diphosphate -> diphosphate + hexadecaprenyl diphosphate  (lipid particle)
   Genes: YALI0C18799g or YALI0D17556g
   Evidence: PMID 12702274
   Note: Reaction included due to orthology and bidirectional BLAST with S. cerevisiae gene, added by getModelFromHomology

30. cis-prenyltransferase step 14, EC 2.5.1.87
   hexadecaprenyl diphosphate + isopentenyl diphosphate <-> diphosphate + heptadecaprenyl diphosphate  (lipid particle)
   Genes: YALI0C18799g or YALI0D17556g
   Evidence: PMID 12702274
   Note: Reaction included due to orthology and bidirectional BLAST with S. cerevisiae gene, added by getModelFromHomology

31. cis-prenyltransferase step 15, EC 2.5.1.87
   heptadecaprenyl diphosphate + isopentenyl diphosphate <-> diphosphate + octadecaprenyl diphosphate  (lipid particle)
   Genes: YALI0C18799g or YALI0D17556g
   Evidence: PMID 12702274
   Note: Reaction included due to orthology and bidirectional BLAST with S. cerevisiae gene, added by getModelFromHomology

32. cis-prenyltransferase step 16, EC 2.5.1.87
   isopentenyl diphosphate + octadecaprenyl diphosphate -> diphosphate + nonadecaprenyl diphosphate  (lipid particle)
   Genes: YALI0C18799g or YALI0D17556g
   Evidence: PMID 12702274
   Note: Reaction included due to orthology and bidirectional BLAST with S. cerevisiae gene, added by getModelFromHomology

33. cis-prenyltransferase step 17, EC 2.5.1.87
   isopentenyl diphosphate + nonadecaprenyl diphosphate -> diphosphate + icosaprenyl diphosphate  (lipid particle)
   Genes: YALI0C18799g or YALI0D17556g
   Evidence: PMID 12702274
   Note: Reaction included due to orthology and bidirectional BLAST with S. cerevisiae gene, added by getModelFromHomology

34. cis-prenyltransferase step 18, EC 2.5.1.87
   icosaprenyl diphosphate + isopentenyl diphosphate -> diphosphate + henicosaprenyl diphosphate  (lipid particle)
   Genes: YALI0C18799g or YALI0D17556g
   Evidence: PMID 12702274
   Note: Reaction included due to orthology and bidirectional BLAST with S. cerevisiae gene, added by getModelFromHomology

35. cis-prenyltransferase step 19, EC 2.5.1.87
   henicosaprenyl diphosphate + isopentenyl diphosphate -> diphosphate + docosaprenyl diphosphate  (lipid particle)
   Genes: YALI0C18799g or YALI0D17556g
   Evidence: PMID 12702274
   Note: Reaction included due to orthology and bidirectional BLAST with S. cerevisiae gene, added by getModelFromHomology

36. trans-pentaprenyltranstransferase, EC 2.5.1.-
   isopentenyl diphosphate + pentaprenyl diphosphate -> diphosphate + hexaprenyl diphosphate  (mitochondrion)
   Genes: YALI0C18755g
   Evidence: PMID 2198286
   Note: Reaction included due to orthology and bidirectional BLAST with S. cerevisiae gene, added by getModelFromHomology

Genes: YALI0B08536g, YALI0E11099g, YALI0D14762g, YALI0B16126g, YALI0C18799g, YALI0D17556g, YALI0E05753g, YALI0D17050g, YALI0E04807g, YALI0F30481g, YALI0F04015g, YALI0B16038g, YALI0F05632g, YALI0E06193g, YALI0C18755g

Subsystem: Terpenoid backbone biosynthesis